Cardiolipin Biosynthesis CL(20:3(11Z,14Z,17Z)/18:2(9Z,12Z)/22:5(4Z,7Z,10Z,13Z,16Z)/22:5(4Z,7Z,10Z,13Z,16Z)) (SMP0324799)

Organism: Mus musculus
Category: Metabolite Pathway / Metabolic

Summary
Cardiolipin (CL) is an important component of the inner mitochondrial membrane where it constitutes about 20% of the total lipid composition. It is essential for the optimal function of numerous enzymes that are involved in mitochondrial energy metabolism (Wikipedia). Cardiolipin biosynthesis occurs mainly in the mitochondria, but there also exists an alternative synthesis route for CDP-diacylglycerol that takes place in the endoplasmic reticulum. This second route may supplement this pathway. All membrane-localized enzymes are coloured dark green in the image. First, dihydroxyacetone phosphate (or glycerone phosphate) from glycolysis is used by the cytosolic enzyme glycerol-3-phosphate dehydrogenase [NAD(+)] to synthesize sn-glycerol 3-phosphate. Second, the mitochondrial outer membrane enzyme glycerol-3-phosphate acyltransferase esterifies an acyl-group to the sn-1 position of sn-glycerol 3-phosphate to form 1-acyl-sn-glycerol 3-phosphate (lysophosphatidic acid or LPA). Third, the enzyme 1-acyl-sn-glycerol-3-phosphate acyltransferase converts LPA into phosphatidic acid (PA or 1,2-diacyl-sn-glycerol 3-phosphate) by esterifying an acyl-group to the sn-2 position of the glycerol backbone. PA is then transferred to the inner mitochondrial membrane to continue cardiolipin synthesis. Fourth, magnesium-dependent phosphatidate cytidylyltransferase catalyzes the conversion of PA into CDP-diacylglycerol. Fifth, CDP-diacylglycerol--glycerol-3-phosphate 3-phosphatidyltransferase synthesizes phosphatidylglycerophosphate (PGP). Sixth, phosphatidylglycerophosphatase and protein-tyrosine phosphatase dephosphorylates PGP to form phosphatidylglycerol (PG). Last, cardiolipin synthase catalyzes the synthesis of cardiolipin by transferring a phosphatidyl group from a second CDP-diacylglycerol to PG. It requires a divalent metal cation cofactor.

References
PMID 3027100, PMID 3755721, PMID 3015943, PMID 1721057, PMID 16682971, PMID 16141072